Lactobacillus apinorum strain Fhon13 (Tjmoutinho/Lactobacillus): Purine metabolism
Organism: Apilactobacillus apinorum
40 reactions and 33 genes.
The model file names no subsystems; reactions are grouped by the subsystem or pathway that their identifiers have in BiGG, VMH, KEGG or MetaCyc, so a group may be only a fragment of its pathway.

1. ATP phosphohydrolase (protein-secreting), EC 3.6.1.15, 3.6.1.3, 3.6.1.5
   H2O + ATP -> ADP + Phosphate + H+  (cytosol)
   Genes: 1218495_._3_._peg_._1017 or 1218495_._3_._peg_._269

2. guanosine-3',5'-bis(diphosphate) 3'-diphosphohydrolase, EC 3.1.7.2
   H2O + Guanosine 3',5'-bis(diphosphate) -> PPi + GDP  (cytosol)
   Genes: 1218495_._3_._peg_._751

3. ATP:AMP phosphotransferase, EC 2.7.4.3
   ATP + AMP + H+ <-> 2 ADP  (cytosol)
   Genes: 1218495_._3_._peg_._961

4. ATP:deoxyguanosine 5'-phosphotransferase, EC 2.7.1.113
   ATP + Deoxyguanosine <-> ADP + H+ + dGMP  (cytosol)
   Genes: ((1218495_._3_._peg_._542 or 1218495_._3_._peg_._994) and (1218495_._3_._peg_._542 or 1218495_._3_._peg_._994)) or (1218495_._3_._peg_._542 or 1218495_._3_._peg_._994)

5. ATP:(d)GMP phosphotransferase, EC 2.7.4.12, 2.7.4.8
   ATP + H+ + dGMP <-> ADP + dGDP  (cytosol)
   Genes: 1218495_._3_._peg_._657 or 1218495_._3_._peg_._657

6. Adenosine ribohydrolase, EC 3.2.2.1, 3.2.2.7, 3.2.2.8
   H2O + Adenosine <-> D-Ribose + Adenine  (cytosol)
   Genes: 1218495_._3_._peg_._185

7. Xanthosine ribohydrolase, EC 3.2.2.1, 3.2.2.8
   H2O + Xanthosine <-> D-Ribose + XAN  (cytosol)
   Genes: 1218495_._3_._peg_._185

8. Inosine ribohydrolase, EC 3.2.2.1, 3.2.2.2, 3.2.2.8
   H2O + Inosine <-> D-Ribose + HYXN  (cytosol)
   Genes: 1218495_._3_._peg_._185

9. Guanosine ribohydrolase, EC 3.2.2.1, 3.2.2.8
   H2O + Guanosine <-> D-Ribose + Guanine  (cytosol)
   Genes: 1218495_._3_._peg_._185

10. GMP:diphosphate 5-phospho-alpha-D-ribosyltransferase, EC 2.4.2.22, 2.4.2.7, 2.4.2.8
   PRPP + Guanine -> PPi + H+ + GMP  (cytosol)
   Genes: 1218495_._3_._peg_._308

11. inosine-5'-phosphate:NADP+ oxidoreductase (aminating), EC 1.6.6.8, 1.7.1.7
   NADPH + 2 H+ + GMP -> NADP + NH3 + IMP  (cytosol)
   Genes: 1218495_._3_._peg_._209

12. IMP:L-aspartate ligase (GDP-forming), EC 6.3.4.4
   GTP + L-Aspartate + IMP -> Phosphate + GDP + 2 H+ + Adenylosuccinate  (cytosol)
   Genes: 1218495_._3_._peg_._210

13. N6-(1,2-dicarboxyethyl)AMP AMP-lyase (fumarate-forming), EC 4.3.2.2
   Adenylosuccinate <-> AMP + Fumarate  (cytosol)
   Genes: 1218495_._3_._peg_._211 or 1218495_._3_._peg_._211

14. 1-(5'-Phosphoribosyl)-5-amino-4-(N-succinocarboxamide)-imidazole AMP-lyase, EC 4.3.2.2
   SAICAR <-> H+ + Fumarate + AICAR  (cytosol)
   Genes: 1218495_._3_._peg_._211 or 1218495_._3_._peg_._211

15. 10-Formyltetrahydrofolate:5'-phosphoribosyl-5-amino-4-imidazolecarboxamide formyltransferase, EC 2.1.2.3
   10-Formyltetrahydrofolate + AICAR <-> Tetrahydrofolate + FAICAR  (cytosol)
   Genes: 1218495_._3_._peg_._1222 and 1218495_._3_._peg_._1222

16. 10-Formyltetrahydrofolate:5'-phosphoribosylglycinamide formyltransferase, EC 2.1.2.2
   10-Formyltetrahydrofolate + GAR <-> H+ + Tetrahydrofolate + N-Formyl-GAR  (cytosol)
   Genes: 1218495_._3_._peg_._1223 or 1218495_._3_._peg_._1223

17. 5'-Phosphoribosylformylglycinamide:L-glutamine amido-ligase (ADP-forming), EC 6.3.5.3
   H2O + ATP + L-Glutamine + N-Formyl-GAR -> ADP + Phosphate + L-Glutamate + H+ + 5'-Phosphoribosylformylglycinamidine  (cytosol)
   Genes: 1218495_._3_._peg_._1226 and 1218495_._3_._peg_._1227

18. 2-(Formamido)-N1-(5-phosphoribosyl)acetamidine cyclo-ligase (ADP-forming), EC 6.3.3.1
   ATP + 5'-Phosphoribosylformylglycinamidine <-> ADP + Phosphate + H+ + AIR  (cytosol)
   Genes: 1218495_._3_._peg_._1224 or 1218495_._3_._peg_._1224

19. IMP 1,2-hydrolase (decyclizing), EC 2.1.2.3, 3.5.4.10
   H2O + IMP <-> FAICAR  (cytosol)
   Genes: 1218495_._3_._peg_._1222 and 1218495_._3_._peg_._1222

20. IMP:NAD+ oxidoreductase, EC 1.1.1.205
   H2O + NAD + IMP <-> NADH + H+ + XMP  (cytosol)
   Genes: 1218495_._3_._peg_._249

21. ATP:GMP phosphotransferase, EC 2.7.4.8
   ATP + H+ + GMP <-> ADP + GDP  (cytosol)
   Genes: 1218495_._3_._peg_._657 or 1218495_._3_._peg_._657

22. IMP:diphosphate phospho-D-ribosyltransferase, EC 2.4.2.8
   PRPP + HYXN -> PPi + H+ + IMP  (cytosol)
   Genes: 1218495_._3_._peg_._308

23. Adenine aminohydrolase, EC 3.5.4.2
   H2O + H+ + Adenine <-> NH3 + HYXN  (cytosol)
   Genes: 1218495_._3_._peg_._44

24. XMP:pyrophosphate phosphoribosyltransferase, EC 2.4.2.22, 2.4.2.8
   PRPP + XAN -> PPi + H+ + XMP  (cytosol)
   Genes: 1218495_._3_._peg_._308 or 1218495_._3_._peg_._945

25. AMP:diphosphate phospho-D-ribosyltransferase, EC 2.4.2.7, 2.4.2.8
   PRPP + Adenine -> PPi + AMP + H+  (cytosol)
   Genes: 1218495_._3_._peg_._829

26. 5-phosphoribosylamine:diphosphate phospho-alpha-D-ribosyltransferase (glutamate-amidating), EC 2.4.2.14
   H2O + L-Glutamine + PRPP -> PPi + L-Glutamate + H+ + 5-Phosphoribosylamine  (cytosol)
   Genes: 1218495_._3_._peg_._1225

27. 5-Phospho-D-ribosylamine:glycine ligase (ADP-forming), EC 6.3.4.13
   ATP + Glycine + 5-Phosphoribosylamine -> ADP + Phosphate + H+ + GAR  (cytosol)
   Genes: 1218495_._3_._peg_._1221

28. 1-(5-Phosphoribosyl)-5-amino-4-carboxyimidazole:L-aspartate ligase (ADP-forming), EC 6.3.2.6
   ATP + L-Aspartate + 5'-Phosphoribosyl-4-carboxy-5-aminoimidazole -> ADP + Phosphate + H+ + SAICAR  (cytosol)
   Genes: 1218495_._3_._peg_._1229 or 1218495_._3_._peg_._1224

29. ADPribose ribophosphohydrolase, EC 3.6.1.-, 3.6.1.13, 3.6.1.21
   H2O + ADPribose -> AMP + 2 H+ + ribose-5-phosphate  (cytosol)
   Genes: 1218495_._3_._peg_._874

30. ATP:deoxyadenosine 5'-phosphotransferase, EC 2.7.1.76
   ATP + Deoxyadenosine <-> ADP + H+ + dAMP  (cytosol)
   Genes: (1218495_._3_._peg_._542 or 1218495_._3_._peg_._994) and (1218495_._3_._peg_._542 or 1218495_._3_._peg_._994)

31. ATP:dAMP phosphotransferase, EC 2.7.4.11, 2.7.4.3
   ATP + H+ + dAMP <-> ADP + dADP  (cytosol)
   Genes: 1218495_._3_._peg_._961

32. 2'-Deoxyadenosine 5'-diphosphate:oxidized-thioredoxin 2'-oxidoreductase, EC 1.17.4.1
   ADP + trdrd -> H2O + dADP + trdox  (cytosol)
   Genes: 1218495_._3_._peg_._346 and 1218495_._3_._peg_._347 and 1218495_._3_._peg_._71

33. ATP:GTP 3'-diphosphotransferase, EC 2.7.6.5
   ATP + GTP <-> AMP + 2 H+ + Guanosine 5'-triphosphate,3'-diphosphate  (cytosol)
   Genes: 1218495_._3_._peg_._751 or 1218495_._3_._peg_._896

34. 2',3'-Cyclic AMP 3'-nucleotidohydrolase, EC 3.1.4.16
   H2O + 2',3'-Cyclic AMP -> H+ + 3'-AMP  (cytosol)
   Genes: 1218495_._3_._peg_._182 or 1218495_._3_._peg_._26

35. 2',3'-Cyclic GMP 3'-nucleotidohydrolase, EC 3.1.4.16
   H2O + 2',3'-Cyclic GMP -> H+ + Gp  (cytosol)
   Genes: 1218495_._3_._peg_._182 or 1218495_._3_._peg_._26

36. ATP:adenosine 5'-phosphotransferase, EC 2.7.1.20, 2.7.1.74
   ATP + Adenosine <-> ADP + AMP + H+  (cytosol)
   Genes: 1218495_._3_._peg_._571

37. 2'-Deoxyguanosine 5'-diphosphate:oxidized-thioredoxin 2'-oxidoreductase, EC 1.17.4.1
   GDP + trdrd -> H2O + dGDP + trdox  (cytosol)
   Genes: 1218495_._3_._peg_._346 and 1218495_._3_._peg_._347 and 1218495_._3_._peg_._71

38. 5-Hydroxyisourate amidohydrolase, EC 3.5.2.17
   H2O + 5-Hydroxyisourate -> H+ + 5-Hydroxy-2-oxo-4-ureido-2,5-dihydro-1H-imidazole-5-carboxylate  (cytosol)
   Genes: 1218495_._3_._peg_._201

39. rxn04457
   5-Hydroxy-2-oxo-4-ureido-2,5-dihydro-1H-imidazole-5-carboxylate -> CO2 + (R)-Allantoin  (cytosol)

40. AMP phosphoribohydrolase, EC 3.2.2.4
   H2O + AMP -> ribose-5-phosphate + Adenine  (cytosol)

Genes: 1218495_._3_._peg_._308, 1218495_._3_._peg_._1017, 1218495_._3_._peg_._269, 1218495_._3_._peg_._211, 1218495_._3_._peg_._751, 1218495_._3_._peg_._209, 1218495_._3_._peg_._961, 1218495_._3_._peg_._44, 1218495_._3_._peg_._542, 1218495_._3_._peg_._994, 1218495_._3_._peg_._185, 1218495_._3_._peg_._829, 1218495_._3_._peg_._1225, 1218495_._3_._peg_._210, 1218495_._3_._peg_._657, 1218495_._3_._peg_._1229, 1218495_._3_._peg_._1224, 1218495_._3_._peg_._945, 1218495_._3_._peg_._1222, 1218495_._3_._peg_._874, 1218495_._3_._peg_._1221, 1218495_._3_._peg_._346, 1218495_._3_._peg_._347, 1218495_._3_._peg_._71, 1218495_._3_._peg_._896, 1218495_._3_._peg_._182, 1218495_._3_._peg_._26, 1218495_._3_._peg_._249, 1218495_._3_._peg_._1226, 1218495_._3_._peg_._1227, 1218495_._3_._peg_._571, 1218495_._3_._peg_._201, 1218495_._3_._peg_._1223